lipid IVA biosynthesis (P. gingivalis) in Nostoc punctiforme
Subsystem of Nostoc-punctiforme (paromita98/RECONSTRUCTION-OF-GENOME-SCALE-METABOLIC-MODEL), a genome-scale metabolic model of Nostoc punctiforme. It holds 6 reactions and 3 genes.

1. (R)-3-Hydroxytetradecanoly-[acyl-carrier-protein]:UDP-N-acetyl-glucosamine 3-O-(3-hydroxytetradecanoyl)transferase, EC 2.3.1.129
   UDP-N-acetylglucosamine + HMA -> UDP-3-O-(beta-hydroxymyristoyl)-N-acetylglucosamine + ACP  (cytosol)
   Genes: NC_010628_1_3629401_3630144

2. UDP-3-O-[(3R)-3-hydroxymyristoyl]-N-acetylglucosamine amidohydrolase, EC 3.5.1.108
   H2O + UDP-3-O-(beta-hydroxymyristoyl)-N-acetylglucosamine <-> Acetate + UDP-3-O-(beta-hydroxymyristoyl)-D-glucosamine  (cytosol)
   Genes: NC_010628_1_3627587_3628414

3. (3R)-3-hydroxymyristoyl-[acyl-carrier protein]:UDP-3-O-[(3R)-3-hydroxymyristoyl]-alpha-D-glucosamine N-acetyltransferase, EC 2.3.1.191
   UDP-3-O-(beta-hydroxymyristoyl)-D-glucosamine + HMA -> H+ + UDP-2,3-bis(3-hydroxytetradecanoyl)glucosamine + ACP  (cytosol)

4. UDP-2,3-bis[(3R)-3-hydroxymyristoyl]-alpha-D-glucosamine 2,3-bis[(3R)-3-hydroxymyristoyl]-beta-D-glucosaminyl 1-phosphate phosphohydrolase, EC 3.6.1.54
   H2O + UDP-2,3-bis(3-hydroxytetradecanoyl)glucosamine -> 2 H+ + UMP + Lipid X  (cytosol)

5. UDP-2,3-bis(3-hydroxytetradecanoyl)glucosamine:2,3-bis-(3-hydroxytetradecanoyl)-alpha-D-glucosaminyl-1-phosphate 2,3-bis(3-hydroxytetradecanoyl)-glucosaminyltransferase, EC 2.4.1.182
   UDP-2,3-bis(3-hydroxytetradecanoyl)glucosamine + Lipid X <-> UDP + Lipid A disaccharide  (cytosol)
   Genes: NC_010628_1_3630330_3631472

6. ATP:2,3,2',3'-tetrakis(3-hydroxytetradecanoyl)-D-glucosaminyl-beta-D-1,6-glucosaminyl-alpha-phosphate 4-O'-phosphotransferase, EC 2.7.1.130
   ATP + Lipid A disaccharide -> H+ + ADP + Lipid IV(A)  (cytosol)

Genes: NC_010628_1_3627587_3628414, NC_010628_1_3630330_3631472, NC_010628_1_3629401_3630144